# Tryptophan metabolism - Escherichia coli APEC O1 (APEC)
KEGG pathway ecv00380
Organism: Escherichia coli APEC O1 (APEC) (Prokaryotes > Bacteria > Enterobacteria > Escherichia)
Projected from a reference pathway through KEGG orthologs, so not all of it need apply to this organism.
Class: Metabolism > Amino acid metabolism

Reactions
- L-Tryptophan => Indole. L-Tryptophan + H2O <=> Indole + Pyruvate + Ammonia (R00673, EC 4.1.99.1). Catalysed by tryptophanase: tnaA (APECO1_2752).
- 3-Hydroxyanthranilate => Cinnavalininate. 2 3-Hydroxyanthranilate + 4 Oxygen <=> Cinnavalininate + 2 Superoxide + 2 Hydrogen peroxide + 2 H+ (R02670, EC 1.11.1.21, 1.11.1.6). Catalysed by catalase: katE (APECO1_801); catalase-peroxidase: katG (APECO1_2524).
- 2-Oxoadipate => Glutaryl-CoA. 2-Oxoadipate + CoA + NAD+ <=> Glutaryl-CoA + CO2 + NADH + H+ (R01933, EC 1.2.1.-). Catalysed by dihydrolipoyl dehydrogenase: lpd (APECO1_1869), APECO1_2408; 2-oxoglutarate dehydrogenase E2 component (dihydrolipoamide succinyltransferase): sucB (APECO1_1352), APECO1_2409.
- Crotonoyl-CoA => (S)-3-Hydroxybutanoyl-CoA. (S)-3-Hydroxybutanoyl-CoA <=> Crotonoyl-CoA + H2O (R03026, EC 4.2.1.17). Catalysed by 3-hydroxyacyl-CoA dehydrogenase / enoyl-CoA hydratase / 3-hydroxybutyryl-CoA epimerase: APECO1_4225; 3-hydroxyacyl-CoA dehydrogenase / enoyl-CoA hydratase / 3-hydroxybutyryl-CoA epimerase / enoyl-CoA isomerase: fadB (APECO1_2611).
- (S)-3-Hydroxybutanoyl-CoA => Acetoacetyl-CoA. (S)-3-Hydroxybutanoyl-CoA + NAD+ <=> Acetoacetyl-CoA + NADH + H+ (R01975, EC 1.1.1.35). Catalysed by 3-hydroxyacyl-CoA dehydrogenase / enoyl-CoA hydratase / 3-hydroxybutyryl-CoA epimerase: APECO1_4225; 3-hydroxyacyl-CoA dehydrogenase / enoyl-CoA hydratase / 3-hydroxybutyryl-CoA epimerase / enoyl-CoA isomerase: fadB.
- Acetoacetyl-CoA => Acetyl-CoA. 2 Acetyl-CoA <=> CoA + Acetoacetyl-CoA (R00238, EC 2.3.1.9). Catalysed by acetyl-CoA C-acetyltransferase: yqeF (APECO1_3662), atoB (APECO1_4335).

Compounds on the reference map, across all species
Acetyl-CoA; L-Tryptophan; Anthranilate; 2-Oxoadipate; L-Kynurenine; Indolepyruvate; Acetoacetyl-CoA; Tryptamine; Indole; Glutaryl-CoA; 3-Hydroxyanthranilate; Indole-3-acetaldehyde; 5-Hydroxy-L-tryptophan; Serotonin; Crotonoyl-CoA; Indole-3-acetate; Indole-3-ethanol; N-Acetylserotonin; 7,8-Dihydroxykynurenate; (S)-3-Hydroxybutanoyl-CoA; 7,8-Dihydro-7,8-dihydroxykynurenate; 4-(2-Aminophenyl)-2,4-dioxobutanoate; Melatonin; 4-Hydroxy-2-quinolinecarboxylic acid; 2-Aminophenol; 2-Aminophenoxazin-3-one; N-Acetylisatin; 2-Aminomuconate; N-Acetylindoxyl; Xanthurenic acid; (Indol-3-yl)acetamide; L-Formylkynurenine; 2,3-Dihydroxyindole; Indole-3-acetaldehyde oxime; 3-Indoleacetonitrile; 3-Hydroxy-L-kynurenine; (Indol-3-yl)glycolaldehyde; gamma-Oxalocrotonate; 2-Formylaminobenzaldehyde; Quinolinate; 2-Aminomuconate semialdehyde; 2-Amino-3-carboxymuconate semialdehyde; 5-Hydroxyindoleacetaldehyde; 5-Hydroxyindoleacetate; 3-Hydroxykynurenamine; 4,8-Dihydroxyquinoline; 5-Hydroxykynurenamine; 4,6-Dihydroxyquinoline; Cinnavalininate; 5-(3'-Carboxy-3'-oxopropenyl)-4,6-dihydroxypicolinate; Formyl-N-acetyl-5-methoxykynurenamine; 6-Hydroxymelatonin; 3-Methylindolepyruvate; 4-(2-Amino-3-hydroxyphenyl)-2,4-dioxobutanoate; 5-Hydroxyindolepyruvate; Formyl-5-hydroxykynurenamine; 5-Hydroxy-N-formylkynurenine; 5-Hydroxykynurenine; 4-(2-Amino-5-hydroxyphenyl)-2,4-dioxobutanoate; Formylanthranilate; 5-(2'-Formylethyl)-4,6-dihydroxypicolinate; 5-(2'-Carboxyethyl)-4,6-dihydroxypicolinate; 5-(3'-Carboxy-3'-oxopropyl)-4,6-dihydroxypicolinate; Indoxyl; 5-Methoxytryptamine; 5-Methoxyindoleacetate; 6-Hydroxykynurenate; 8-Methoxykynurenate; 3-Methoxyanthranilate; 5-Hydroxyindoleacetylglycine; 3-Methyldioxyindole; 2-Formaminobenzoylacetate; Glucobrassicin; N-Methylserotonin; N-Methyltryptamine; Skatole; Picolinic acid; Indolylmethylthiohydroximate; Indolylmethyl-desulfoglucosinolate; S-(Indolylmethylthiohydroximoyl)-L-cysteine; N-Hydroxyl-tryptamine; (R)-(Indol-3-yl)lactate; 2-Oxoindole-3-acetate; Didemethylasterriquinone D

Related pathways
- Glycolysis / Gluconeogenesis; Benzoate degradation; Phenylalanine, tyrosine and tryptophan biosynthesis; Aminobenzoate degradation; Nicotinate and nicotinamide metabolism
